adenosylcobinamideGDP salvage from cobinamide II in an organism or community that the file does not name
Subsystem of IAI1 (PaulineGHG/aucomana), a genome-scale metabolic model of an organism or community that the file does not name. It holds 4 reactions and 3 genes.

reaction | equation | compartment | EC | gene rule | PMID
COBINPGUANYLYLTRANS-RXN: bifunctional cobinamide kinase and cobinamide phosphate guanylyltransferase | H+ + adenosyl-cobinamide phosphate + GTP -> adenosylcobinamide-GDP + diphosphate | cytosol | - | ECIAI1_2074 | -
RXN-19338 | a [reduced flavoprotein] + 2 [corrinoid adenosyltranferase]-cob(II)inamide -> an [oxidized flavoprotein] + 2 H+ + 2 [corrinoid adenosyltranferase]-cob(I)inamide | cytosol | - | - | -
RXN-19343: cob(I)alamin adenolsyltransferase/cobinamide ATP-dependent adenolsyltransferase | 2 ATP + 2 [corrinoid adenosyltranferase]-cob(I)inamide -> 2 adenosylcobinamide + 2 triphosphate + 2 a | cytosol | - | (ECIAI1_1288) or (ECIAI1_2507) | -
RXN-19342: cob(I)alamin adenolsyltransferase/cobinamide ATP-dependent adenolsyltransferase | cob(II)inamide + a -> [corrinoid adenosyltranferase]-cob(II)inamide | cytosol | - | (ECIAI1_1288) or (ECIAI1_2507) | -

Genes: ECIAI1_2074, ECIAI1_1288, ECIAI1_2507